Glycine, serine, alanine, and threonine metabolism in Escherichia coli 2871950
Subsystem of AGORA2 Escherichia coli 2871950, a genome-scale metabolic model of Escherichia coli 2871950, version 2.01. It holds 20 reactions and 32 genes.

1. aspartate kinase, irreversible
   L-aspartate + ATP => 4-Phospho-L-aspartate + ADP  (cytosol)
   Genes: 1116032.3.4440.peg or 1116032.3.4520.peg or 1116032.3.4983.peg

2. aspartate-semialdehyde dehydrogenase, EC 1.2.1.11
   L-Aspartate 4-semialdehyde + Nicotinamide adenine dinucleotide phosphate + hydrogenphosphate <=> 4-Phospho-L-aspartate + proton + Nicotinamide adenine dinucleotide phosphate - reduced  (cytosol)
   Genes: 1116032.3.3857_2.peg

3. choline dehydrogenase, EC 1.1.1.-, 1.1.1.1
   Choline + Nicotinamide adenine dinucleotide => betaine aldehyde + proton + Nicotinamide adenine dinucleotide - reduced  (cytosol)
   Genes: WP_001058802.1 or EC2871950_RS20325 or EC2871950_RS24155 or WP_000737356.1 or EC2871950_RS07025 or EC2871950_RS08000

4. pro-D[c]:oxygen oxidoreductase (deaminating), EC 1.4.3.3
   O2 + D-proline => 1-pyrroline-2-carboxylate + Hydrogen peroxide + proton  (cytosol)
   Genes: EC2871950_RS24855

5. homoserine dehydrogenase (NADH), EC 1.1.1.3
   L-homoserine + Nicotinamide adenine dinucleotide <=> L-Aspartate 4-semialdehyde + proton + Nicotinamide adenine dinucleotide - reduced  (cytosol)
   Genes: 1116032.3.4440_1.peg or 1116032.3.4983_1.peg

6. homoserine dehydrogenase (NADPH), EC 1.1.1.3
   L-homoserine + Nicotinamide adenine dinucleotide phosphate <=> L-Aspartate 4-semialdehyde + proton + Nicotinamide adenine dinucleotide phosphate - reduced  (cytosol)
   Genes: 1116032.3.4440.peg or 1116032.3.4983.peg

7. homoserine kinase, EC 2.7.1.39
   ATP + L-homoserine => ADP + proton + O-phosphonato-L-homoserine(2-)  (cytosol)
   Genes: 1116032.3.4984_6.peg

8. Threonine Synthase, EC 4.2.3.1
   Water + O-phosphonato-L-homoserine(2-) => hydrogenphosphate + L-threonine  (cytosol)
   Genes: 1116032.3.4985.peg

9. Threonine aldolase
   L-threonine => Acetaldehyde + Glycine  (cytosol)
   Genes: 1116032.3.864.peg

10. glycine-cleavage complex, EC 1.4.4.2
   Glycine + proton + Lipoylprotein => S-Aminomethyldihydrolipoylprotein + Carbon dioxide  (cytosol)
   Genes: EC2871950_RS16280

11. glycine cleavage complex, EC 2.1.2.10
   S-Aminomethyldihydrolipoylprotein + 5,6,7,8-Tetrahydrofolate => Dihydrolipolprotein + 5,10-Methylenetetrahydrofolate + Ammonium  (cytosol)
   Genes: (EC2871950_RS16290 and EC2871950_RS16285) or (EC2871950_RS14225 or WP_001028614.1)

12. glycine-cleavage complex, EC 1.8.1.4
   Dihydrolipolprotein + Nicotinamide adenine dinucleotide => proton + Lipoylprotein + Nicotinamide adenine dinucleotide - reduced  (cytosol)
   Genes: EC2871950_RS00535 or (EC2871950_RS16280 and EC2871950_RS16285) or (EC2871950_RS16285 and unknown genes

13. Glycine Hydroxymethyltransferase, Reversible, EC 2.1.2.1
   L-serine + 5,6,7,8-Tetrahydrofolate <=> Glycine + Water + 5,10-Methylenetetrahydrofolate  (cytosol)
   Genes: 1116032.3.2853.peg

14. glycine C-acetyltransferase, EC 2.3.1.29
   Acetyl-CoA + Glycine <=> L-2-amino-3-oxobutanoic acid + Coenzyme A  (cytosol)
   Genes: 1116032.3.4062_4.peg

15. L-threonine dehydrogenase, EC 1.1.1.103
   Nicotinamide adenine dinucleotide + L-threonine => L-2-amino-3-oxobutanoic acid + proton + Nicotinamide adenine dinucleotide - reduced  (cytosol)
   Genes: 1116032.3.4061.peg

16. L-Threonine Deaminase, EC 4.3.1.19
   L-threonine => 2-Oxobutanoate + Ammonium  (cytosol)
   Genes: 1116032.3.3535_2.peg or 1116032.3.4270_3.peg

17. 3-Phospho-D-glycerateNAD+ 2-oxidoreductase, EC 1.1.1.95
   3-Phospho-D-glycerate + Nicotinamide adenine dinucleotide <=> 3-phosphonatooxypyruvate(3-) + proton + Nicotinamide adenine dinucleotide - reduced  (cytosol)
   Genes: 1116032.3.3213.peg

18. Phosphoserine Transaminase, EC 2.6.1.52
   3-phosphonatooxypyruvate(3-) + L-glutamate => 2-Oxoglutarate + O-Phospho-L-serine  (cytosol)
   Genes: 1116032.3.929_2.peg

19. Phosphoserine Phosphatase (L-Serine), EC 3.1.3.3
   Water + O-Phospho-L-serine => hydrogenphosphate + L-serine  (cytosol)
   Genes: 1116032.3.4967_4.peg

20. d_Serine deaminase, EC 4.3.1.18
   D-serine => Ammonium + Pyruvate  (cytosol)
   Genes: WP_000426426.1 or EC2871950_RS13535